folate transformations II in Flagellimonas algicola
Subsystem of Allomuricauda_algicola (AuReMe/HoloInteract), a genome-scale metabolic model of Flagellimonas algicola. It holds 9 reactions and 10 genes.

- a (6S)-5-formyltetrahydrofolate + ATP -> a 5,10-methenyltetrahydrofolate + ADP + phosphate in the cytosol. 5-formyltetrahydrofolate cyclo-ligase, encoded by FGG15_RS14110.
- a 5,10-methenyltetrahydrofolate + H2O <-> an N10-formyltetrahydrofolate + H+ in the cytosol. bifunctional methylenetetrahydrofolate dehydrogenase/methenyltetrahydrofolate cyclohydrolase FolD, encoded by FGG15_RS08295.
- a 5,10-methylenetetrahydrofolate + NADP+ <-> a 5,10-methenyltetrahydrofolate + NADPH in the cytosol. methylenetetrahydrofolate dehydrogenase (NADP+), encoded by FGG15_RS08295.
- a 5-methyltetrahydrofolate + L-homocysteine -> L-methionine + a tetrahydrofolate in the cytosol. methionine synthase, encoded by FGG15_RS17205.
- a tetrahydrofolate + ATP + formate -> an N10-formyltetrahydrofolate + ADP + phosphate in the cytosol. formate--tetrahydrofolate ligase, encoded by FGG15_RS14235.
- glycine + a tetrahydrofolate + NAD+ <-> a 5,10-methylenetetrahydrofolate + ammonium + CO2 + NADH in the cytosol. glycine cleavage system aminomethyltransferase GcvT, encoded by (FGG15_RS00605) or (FGG15_RS09100).
- L-serine + a tetrahydrofolate <-> glycine + a 5,10-methylenetetrahydrofolate + H2O in the cytosol. serine hydroxymethyltransferase, encoded by FGG15_RS04365.
- a 5,10-methylenetetrahydrofolate + dUMP -> dTMP + a 7,8-dihydrofolate in the cytosol. thymidylate synthase, encoded by (FGG15_RS17350) or (FGG15_RS11485).
- a 7,8-dihydrofolate + NADPH + H+ -> a tetrahydrofolate + NADP+ in the cytosol. dihydrofolate reductase, encoded by FGG15_RS17520.

Genes: FGG15_RS14110, FGG15_RS17520, FGG15_RS14235, FGG15_RS00605, FGG15_RS09100, FGG15_RS04365, FGG15_RS17205, FGG15_RS08295, FGG15_RS17350, FGG15_RS11485